A KEGG organism pathway
Organism: Microbacterium protaetiae (Prokaryotes > Bacteria > Actinomycetota > Microbacterium) (part 1 of 7)
Genes are placed on KEGG's reference pathway by orthology. The organism may not use every step.

Reaction sequence 1
(1) Palmitoyl-CoA <=> trans-Hexadec-2-enoyl-CoA. Palmitoyl-CoA + FAD <=> trans-Hexadec-2-enoyl-CoA + FADH2 (R01279, EC 1.3.3.6, 1.3.8.7). Catalysed by acyl-CoA oxidase: ET475_07850; acyl-CoA dehydrogenase: ET475_05040, ET475_07670.
(2) trans-Hexadec-2-enoyl-CoA <=> (S)-3-Hydroxyhexadecanoyl-CoA. (S)-3-Hydroxyhexadecanoyl-CoA <=> trans-Hexadec-2-enoyl-CoA + H2O (R04738, EC 4.2.1.17). Catalysed by enoyl-CoA hydratase: ET475_03550.
(3) (S)-3-Hydroxyhexadecanoyl-CoA <=> 3-Oxopalmitoyl-CoA. (S)-3-Hydroxyhexadecanoyl-CoA + NAD+ <=> 3-Oxopalmitoyl-CoA + NADH + H+ (R04737, EC 1.1.1.35). Catalysed by 3-hydroxyacyl-CoA dehydrogenase: ET475_06135.
(4) 3-Oxopalmitoyl-CoA <=> Tetradecanoyl-CoA + Acetyl-CoA. Tetradecanoyl-CoA + Acetyl-CoA <=> CoA + 3-Oxopalmitoyl-CoA (R03991, EC 2.3.1.16). Catalysed by acetyl-CoA acyltransferase: ET475_03625, ET475_15815.
(5) Tetradecanoyl-CoA <=> trans-Tetradec-2-enoyl-CoA. Tetradecanoyl-CoA + FAD <=> trans-Tetradec-2-enoyl-CoA + FADH2 (R03990, EC 1.3.3.6, 1.3.8.7). Catalysed by acyl-CoA oxidase: ET475_07850; acyl-CoA dehydrogenase: ET475_05040, ET475_07670.
(6) trans-Tetradec-2-enoyl-CoA <=> (S)-3-Hydroxytetradecanoyl-CoA. (S)-3-Hydroxytetradecanoyl-CoA <=> trans-Tetradec-2-enoyl-CoA + H2O (R04740, EC 4.2.1.17). Catalysed by enoyl-CoA hydratase: ET475_03550.
(7) (S)-3-Hydroxytetradecanoyl-CoA <=> 3-Oxotetradecanoyl-CoA. (S)-3-Hydroxytetradecanoyl-CoA + NAD+ <=> 3-Oxotetradecanoyl-CoA + NADH (R04739, EC 1.1.1.35). Catalysed by 3-hydroxyacyl-CoA dehydrogenase: ET475_06135.
(8) 3-Oxotetradecanoyl-CoA <=> Lauroyl-CoA + Acetyl-CoA. Lauroyl-CoA + Acetyl-CoA <=> CoA + 3-Oxotetradecanoyl-CoA (R03858, EC 2.3.1.16). Catalysed by acetyl-CoA acyltransferase: ET475_03625, ET475_15815.
(9) Lauroyl-CoA <=> 2-trans-Dodecenoyl-CoA. Lauroyl-CoA + FAD <=> 2-trans-Dodecenoyl-CoA + FADH2 (R03857, EC 1.3.3.6, 1.3.8.7). Catalysed by acyl-CoA oxidase: ET475_07850; acyl-CoA dehydrogenase: ET475_05040, ET475_07670.
(10) 2-trans-Dodecenoyl-CoA <=> (S)-3-Hydroxydodecanoyl-CoA. (S)-3-Hydroxydodecanoyl-CoA <=> 2-trans-Dodecenoyl-CoA + H2O (R04170, EC 4.2.1.17). Catalysed by enoyl-CoA hydratase: ET475_03550.
(11) (S)-3-Hydroxydodecanoyl-CoA <=> 3-Oxododecanoyl-CoA. (S)-3-Hydroxydodecanoyl-CoA + NAD+ <=> 3-Oxododecanoyl-CoA + NADH + H+ (R04741, EC 1.1.1.35). Catalysed by 3-hydroxyacyl-CoA dehydrogenase: ET475_06135.
(12) 3-Oxododecanoyl-CoA <=> Decanoyl-CoA + Acetyl-CoA. Decanoyl-CoA + Acetyl-CoA <=> CoA + 3-Oxododecanoyl-CoA (R04742, EC 2.3.1.16). Catalysed by acetyl-CoA acyltransferase: ET475_03625, ET475_15815.
(13) Decanoyl-CoA <=> trans-Dec-2-enoyl-CoA. Decanoyl-CoA + FAD <=> trans-Dec-2-enoyl-CoA + FADH2 (R04754, EC 1.3.3.6, 1.3.8.7). Catalysed by acyl-CoA oxidase: ET475_07850; acyl-CoA dehydrogenase: ET475_05040, ET475_07670.
(14) trans-Dec-2-enoyl-CoA <=> (S)-Hydroxydecanoyl-CoA. (S)-Hydroxydecanoyl-CoA <=> trans-Dec-2-enoyl-CoA + H2O (R04744, EC 4.2.1.17). Catalysed by enoyl-CoA hydratase: ET475_03550.
(15) (S)-Hydroxydecanoyl-CoA <=> 3-Oxodecanoyl-CoA. (S)-Hydroxydecanoyl-CoA + NAD+ <=> 3-Oxodecanoyl-CoA + NADH + H+ (R04743, EC 1.1.1.35). Catalysed by 3-hydroxyacyl-CoA dehydrogenase: ET475_06135.
(16) 3-Oxodecanoyl-CoA <=> Octanoyl-CoA + Acetyl-CoA. Octanoyl-CoA + Acetyl-CoA <=> CoA + 3-Oxodecanoyl-CoA (R03778, EC 2.3.1.16). Catalysed by acetyl-CoA acyltransferase: ET475_03625, ET475_15815.
(17) Octanoyl-CoA <=> trans-Oct-2-enoyl-CoA. Octanoyl-CoA + FAD <=> trans-Oct-2-enoyl-CoA + FADH2 (R03777, EC 1.3.3.6, 1.3.8.7). Catalysed by acyl-CoA oxidase: ET475_07850; acyl-CoA dehydrogenase: ET475_05040, ET475_07670.
(18) trans-Oct-2-enoyl-CoA <=> (S)-3-Hydroxyoctanoyl-CoA. (S)-3-Hydroxyoctanoyl-CoA <=> trans-Oct-2-enoyl-CoA + H2O (R04746, EC 4.2.1.17). Catalysed by enoyl-CoA hydratase: ET475_03550.
(19) (S)-3-Hydroxyoctanoyl-CoA <=> 3-Oxooctanoyl-CoA. (S)-3-Hydroxyoctanoyl-CoA + NAD+ <=> 3-Oxooctanoyl-CoA + NADH + H+ (R04745, EC 1.1.1.35). Catalysed by 3-hydroxyacyl-CoA dehydrogenase: ET475_06135.
(20) 3-Oxooctanoyl-CoA <=> Hexanoyl-CoA + Acetyl-CoA. Hexanoyl-CoA + Acetyl-CoA <=> CoA + 3-Oxooctanoyl-CoA (R04747, EC 2.3.1.16). Catalysed by acetyl-CoA acyltransferase: ET475_03625, ET475_15815.
(21) Hexanoyl-CoA <=> trans-Hex-2-enoyl-CoA. Hexanoyl-CoA + FAD <=> trans-Hex-2-enoyl-CoA + FADH2 (R04751, EC 1.3.3.6, 1.3.8.7). Catalysed by acyl-CoA oxidase: ET475_07850; acyl-CoA dehydrogenase: ET475_05040, ET475_07670.
(22) trans-Hex-2-enoyl-CoA <=> (S)-Hydroxyhexanoyl-CoA. (S)-Hydroxyhexanoyl-CoA <=> trans-Hex-2-enoyl-CoA + H2O (R04749, EC 4.2.1.17). Catalysed by enoyl-CoA hydratase: ET475_03550.
(23) (S)-Hydroxyhexanoyl-CoA <=> 3-Oxohexanoyl-CoA. (S)-Hydroxyhexanoyl-CoA + NAD+ <=> 3-Oxohexanoyl-CoA + NADH + H+ (R04748, EC 1.1.1.35). Catalysed by 3-hydroxyacyl-CoA dehydrogenase: ET475_06135.
(24) 3-Oxohexanoyl-CoA <=> Butanoyl-CoA + Acetyl-CoA. Acetyl-CoA + Butanoyl-CoA <=> CoA + 3-Oxohexanoyl-CoA (R01177, EC 2.3.1.16, 2.3.1.9). Catalysed by acetyl-CoA C-acetyltransferase: ET475_14595; acetyl-CoA acyltransferase: ET475_03625, ET475_15815.
(25) Butanoyl-CoA <=> Crotonoyl-CoA. Butanoyl-CoA + FAD <=> FADH2 + Crotonoyl-CoA (R01175, EC 1.3.3.6, 1.3.8.7). Catalysed by acyl-CoA oxidase: ET475_07850; acyl-CoA dehydrogenase: ET475_05040, ET475_07670.
(26) Crotonoyl-CoA <=> (S)-3-Hydroxybutanoyl-CoA. (S)-3-Hydroxybutanoyl-CoA <=> Crotonoyl-CoA + H2O (R03026, EC 4.2.1.17). Catalysed by enoyl-CoA hydratase: ET475_03550.
(27) (S)-3-Hydroxybutanoyl-CoA <=> Acetoacetyl-CoA. (S)-3-Hydroxybutanoyl-CoA + NAD+ <=> Acetoacetyl-CoA + NADH + H+ (R01975, EC 1.1.1.35). Catalysed by 3-hydroxyacyl-CoA dehydrogenase: ET475_06135.
(28) Acetoacetyl-CoA <=> Acetyl-CoA. 2 Acetyl-CoA <=> CoA + Acetoacetyl-CoA (R00238, EC 2.3.1.16, 2.3.1.9). Catalysed by acetyl-CoA C-acetyltransferase: ET475_14595; acetyl-CoA acyltransferase: ET475_03625, ET475_15815.

Reaction sequence 2
(1) Acetyl-CoA + Oxaloacetate <=> Citrate. Citrate + CoA <=> Acetyl-CoA + H2O + Oxaloacetate (R00351, EC 2.3.3.1, 2.3.3.5). Catalysed by citrate synthase: ET475_14120, ET475_14205, ET475_14210; 2-methylcitrate synthase: ET475_03605.
(2) Citrate <=> Isocitrate. Citrate <=> cis-Aconitate + H2O (R01325, EC 4.2.1.3). Catalysed by aconitate hydratase: ET475_09475, acnA (ET475_15835). Then: Isocitrate <=> cis-Aconitate + H2O (R01900, EC 4.2.1.3). Catalysed by aconitate hydratase: ET475_09475, acnA. Alternatively: Citrate <=> Isocitrate (R01324, EC 4.2.1.3). Catalysed by aconitate hydratase: ET475_09475, acnA.
(3) Isocitrate <=> 2-Oxoglutarate. Isocitrate + NADP+ <=> Oxalosuccinate + NADPH + H+ (R01899, EC 1.1.1.42). Catalysed by isocitrate dehydrogenase: ET475_02320. Then: Oxalosuccinate <=> 2-Oxoglutarate + CO2 (R00268, EC 1.1.1.42). Catalysed by isocitrate dehydrogenase: ET475_02320. Alternatively: Isocitrate + NADP+ <=> 2-Oxoglutarate + CO2 + NADPH + H+ (R00267, EC 1.1.1.42). Catalysed by isocitrate dehydrogenase: ET475_02320.
(4) 2-Oxoglutarate + Enzyme N6-(lipoyl)lysine => [Dihydrolipoyllysine-residue succinyltransferase] S-succinyldihydrolipoyllysine. 2-Oxoglutarate + Thiamin diphosphate <=> 3-Carboxy-1-hydroxypropyl-ThPP + CO2 (R00621, EC 1.2.4.2). Catalysed by multifunctional 2-oxoglutarate metabolism enzyme: ET475_12270. Then: 3-Carboxy-1-hydroxypropyl-ThPP + Enzyme N6-(lipoyl)lysine <=> [Dihydrolipoyllysine-residue succinyltransferase] S-succinyldihydrolipoyllysine + Thiamin diphosphate (R03316, EC 1.2.4.2). Catalysed by multifunctional 2-oxoglutarate metabolism enzyme: ET475_12270. Alternatively: 2-Oxoglutarate + Enzyme N6-(lipoyl)lysine <=> [Dihydrolipoyllysine-residue succinyltransferase] S-succinyldihydrolipoyllysine + CO2 (R01700, EC 1.2.4.2). Catalysed by multifunctional 2-oxoglutarate metabolism enzyme: ET475_12270.
(5) [Dihydrolipoyllysine-residue succinyltransferase] S-succinyldihydrolipoyllysine => Succinyl-CoA + Enzyme N6-(dihydrolipoyl)lysine. Succinyl-CoA + Enzyme N6-(dihydrolipoyl)lysine <=> CoA + [Dihydrolipoyllysine-residue succinyltransferase] S-succinyldihydrolipoyllysine (R02570, EC 2.3.1.61). Catalysed by multifunctional 2-oxoglutarate metabolism enzyme: ET475_12270.
(6) Enzyme N6-(dihydrolipoyl)lysine <=> Enzyme N6-(lipoyl)lysine. Enzyme N6-(dihydrolipoyl)lysine + NAD+ <=> Enzyme N6-(lipoyl)lysine + NADH + H+ (R07618, EC 1.8.1.4). Catalysed by dihydrolipoyl dehydrogenase: lpdA (ET475_15930), lpdA (ET475_17655).
(7) Succinyl-CoA <=> Succinate. ATP + Succinate + CoA <=> ADP + Orthophosphate + Succinyl-CoA (R00405, EC 6.2.1.5). Catalysed by succinyl-CoA synthetase alpha subunit: sucD (ET475_02385); succinyl-CoA synthetase beta subunit: ET475_02390.
(8) Succinate <=> Fumarate. Quinone + Succinate <=> Hydroquinone + Fumarate (R02164, EC 1.3.5.1). Catalysed by succinate dehydrogenase flavoprotein subunit: ET475_01670; succinate dehydrogenase iron-sulfur subunit: ET475_01675; succinate dehydrogenase cytochrome b subunit: sdhC (ET475_01660); succinate dehydrogenase membrane anchor subunit: ET475_01665.
(9) Fumarate <=> (S)-Malate. (S)-Malate <=> Fumarate + H2O (R01082, EC 4.2.1.2). Catalysed by fumarate hydratase, class II: ET475_13725.
(10) (S)-Malate <=> Oxaloacetate. (S)-Malate + NAD+ <=> Oxaloacetate + NADH + H+ (R00342, EC 1.1.1.37). Catalysed by malate dehydrogenase: ET475_07995. Alternatively: (S)-Malate + Quinone <=> Oxaloacetate + Hydroquinone (R00361, EC 1.1.5.4). Catalysed by malate dehydrogenase (quinone): mqo (ET475_01485).

Reaction sequence 3
(1) beta-D-Glucose 6-phosphate <=> D-Glucono-1,5-lactone 6-phosphate. beta-D-Glucose 6-phosphate + NADP+ <=> D-Glucono-1,5-lactone 6-phosphate + NADPH + H+ (R02736, EC 1.1.1.363, 1.1.1.49). Catalysed by glucose-6-phosphate 1-dehydrogenase: ET475_04865, ET475_17240. Alternatively: beta-D-Glucose 6-phosphate + NAD+ <=> D-Glucono-1,5-lactone 6-phosphate + NADH + H+ (R10907, EC 1.1.1.363). Catalysed by glucose-6-phosphate 1-dehydrogenase: ET475_04865, ET475_17240.
(2) D-Glucono-1,5-lactone 6-phosphate <=> 6-Phospho-D-gluconate. D-Glucono-1,5-lactone 6-phosphate + H2O <=> 6-Phospho-D-gluconate (R02035, EC 3.1.1.31). Catalysed by 6-phosphogluconolactonase: pgl (ET475_17250).
(3) 6-Phospho-D-gluconate <=> D-Ribulose 5-phosphate. 6-Phospho-D-gluconate + NADP+ <=> D-Ribulose 5-phosphate + CO2 + NADPH + H+ (R01528, EC 1.1.1.44). Catalysed by 6-phosphogluconate dehydrogenase: gnd (ET475_01590), gndA (ET475_13410). Alternatively: 6-Phospho-D-gluconate + NAD+ <=> D-Ribulose 5-phosphate + CO2 + NADH + H+ (R10221, EC 1.1.1.343). Catalysed by 6-phosphogluconate dehydrogenase: gnd, gndA.
(4) D-Ribulose 5-phosphate <=> D-Xylulose 5-phosphate (R01529, EC 5.1.3.1). Catalysed by ribulose-phosphate 3-epimerase: rpe (ET475_15420).
(5) From the product of step 3: D-Ribulose 5-phosphate <=> D-Ribose 5-phosphate. D-Ribose 5-phosphate <=> D-Ribulose 5-phosphate (R01056, EC 5.3.1.6). Catalysed by ribose 5-phosphate isomerase B: ET475_09050, ET475_16785.
(6) D-Ribose 5-phosphate + D-Xylulose 5-phosphate <=> Sedoheptulose 7-phosphate + D-Glyceraldehyde 3-phosphate. Sedoheptulose 7-phosphate + D-Glyceraldehyde 3-phosphate <=> D-Ribose 5-phosphate + D-Xylulose 5-phosphate (R01641, EC 2.2.1.1). Catalysed by transketolase: ET475_06350, ET475_06355, ET475_17225.
(7) Sedoheptulose 7-phosphate + D-Glyceraldehyde 3-phosphate <=> D-Erythrose 4-phosphate + D-Fructose 6-phosphate (R08575, EC 2.2.1.2). Catalysed by transaldolase: tal (ET475_17230).
(8) D-Erythrose 4-phosphate + D-Xylulose 5-phosphate <=> D-Fructose 6-phosphate + D-Glyceraldehyde 3-phosphate. D-Fructose 6-phosphate + D-Glyceraldehyde 3-phosphate <=> D-Erythrose 4-phosphate + D-Xylulose 5-phosphate (R01067, EC 2.2.1.1). Catalysed by transketolase: ET475_06350, ET475_06355, ET475_17225.
(9) D-Fructose 6-phosphate <=> alpha-D-Glucose 6-phosphate. alpha-D-Glucose 6-phosphate <=> D-Fructose 6-phosphate (R13199, EC 5.3.1.9). Catalysed by glucose-6-phosphate isomerase: ET475_10420, ET475_17235.
(10) alpha-D-Glucose 6-phosphate <=> beta-D-Glucose 6-phosphate (R02739, EC 5.3.1.9). Catalysed by glucose-6-phosphate isomerase: ET475_10420, ET475_17235.

Reaction sequence 4
(1) Pyruvate <=> (S)-2-Acetolactate. (S)-2-Acetolactate + CO2 <=> 2 Pyruvate (R00226, EC 2.2.1.6). Catalysed by acetolactate synthase I/II/III large subunit: ET475_02070, ET475_14620; acetolactate synthase I/III small subunit: ilvN (ET475_14625).
(2) (S)-2-Acetolactate <=> 3-Hydroxy-3-methyl-2-oxobutanoic acid (R05071, EC 1.1.1.86). Catalysed by ketol-acid reductoisomerase: ilvC (ET475_14630).
(3) 3-Hydroxy-3-methyl-2-oxobutanoic acid => (R)-2,3-Dihydroxy-3-methylbutanoate. (R)-2,3-Dihydroxy-3-methylbutanoate + NADP+ <=> 3-Hydroxy-3-methyl-2-oxobutanoic acid + NADPH + H+ (R04440, EC 1.1.1.86). Catalysed by ketol-acid reductoisomerase: ilvC.
* Alternative to steps 2-3: (S)-2-Acetolactate => (R)-2,3-Dihydroxy-3-methylbutanoate. (R)-2,3-Dihydroxy-3-methylbutanoate + NADP+ <=> (S)-2-Acetolactate + NADPH + H+ (R04439, EC 1.1.1.86). Catalysed by ketol-acid reductoisomerase: ilvC.
(4) (R)-2,3-Dihydroxy-3-methylbutanoate <=> 3-Methyl-2-oxobutanoic acid. (R)-2,3-Dihydroxy-3-methylbutanoate <=> 3-Methyl-2-oxobutanoic acid + H2O (R04441, EC 4.2.1.9). Catalysed by dihydroxy-acid dehydratase: ET475_05300, ilvD (ET475_14615).
(5) 3-Methyl-2-oxobutanoic acid <=> L-Valine. L-Valine + 2-Oxoglutarate <=> 3-Methyl-2-oxobutanoic acid + L-Glutamate (R01214, EC 2.6.1.42). Catalysed by branched-chain amino acid aminotransferase: ET475_14665.
(6) New starting compound: 2-Oxobutanoate <=> (S)-2-Aceto-2-hydroxybutanoate. Pyruvate + 2-Oxobutanoate <=> (S)-2-Aceto-2-hydroxybutanoate + CO2 (R08648, EC 2.2.1.6). Catalysed by acetolactate synthase I/II/III large subunit: ET475_02070, ET475_14620; acetolactate synthase I/III small subunit: ilvN.
(7) (S)-2-Aceto-2-hydroxybutanoate <=> (R)-3-Hydroxy-3-methyl-2-oxopentanoate (R05069, EC 1.1.1.86). Catalysed by ketol-acid reductoisomerase: ilvC.
(8) (R)-3-Hydroxy-3-methyl-2-oxopentanoate => (R)-2,3-Dihydroxy-3-methylpentanoate. (R)-2,3-Dihydroxy-3-methylpentanoate + NADP+ <=> (R)-3-Hydroxy-3-methyl-2-oxopentanoate + NADPH + H+ (R05068, EC 1.1.1.86). Catalysed by ketol-acid reductoisomerase: ilvC.
(9) (R)-2,3-Dihydroxy-3-methylpentanoate <=> (S)-3-Methyl-2-oxopentanoic acid. (R)-2,3-Dihydroxy-3-methylpentanoate <=> (S)-3-Methyl-2-oxopentanoic acid + H2O (R05070, EC 4.2.1.9). Catalysed by dihydroxy-acid dehydratase: ET475_05300, ilvD.
(10) (S)-3-Methyl-2-oxopentanoic acid <=> L-Isoleucine. L-Isoleucine + 2-Oxoglutarate <=> (S)-3-Methyl-2-oxopentanoic acid + L-Glutamate (R02199, EC 2.6.1.42). Catalysed by branched-chain amino acid aminotransferase: ET475_14665.

Reaction sequence 5
(1) alpha-D-Glucose <=> alpha-D-Glucose 6-phosphate. ATP + alpha-D-Glucose <=> ADP + alpha-D-Glucose 6-phosphate (R01786, EC 2.7.1.2). Catalysed by glucokinase: ET475_04735; glucokinase: ET475_02290. Alternatively: Polyphosphate + alpha-D-Glucose <=> Polyphosphate + alpha-D-Glucose 6-phosphate (R02189, EC 2.7.1.63). Catalysed by polyphosphate glucokinase: ET475_15980.
(2) alpha-D-Glucose 6-phosphate <=> D-Fructose 6-phosphate. Reaction R13199 (ET475_10420, ET475_17235), as in step 9 of reaction sequence 3.
(3) D-Fructose 6-phosphate <=> D-Fructose 1,6-bisphosphate. ATP + D-Fructose 6-phosphate <=> ADP + D-Fructose 1,6-bisphosphate (R00756, EC 2.7.1.11). Catalysed by 6-phosphofructokinase 2: ET475_12935; ATP-dependent phosphofructokinase / diphosphate-dependent phosphofructokinase: ET475_12720.
(4) D-Fructose 1,6-bisphosphate <=> Glycerone phosphate + D-Glyceraldehyde 3-phosphate (R01068, EC 4.1.2.13). Catalysed by fructose-bisphosphate aldolase, class II: fbaA (ET475_13780).
(5) Glycerone phosphate <=> D-Glyceraldehyde 3-phosphate. D-Glyceraldehyde 3-phosphate <=> Glycerone phosphate (R01015, EC 5.3.1.1). Catalysed by triosephosphate isomerase (TIM): ET475_09055, ET475_17265.
(6) D-Glyceraldehyde 3-phosphate <=> 3-Phospho-D-glyceroyl phosphate. D-Glyceraldehyde 3-phosphate + Orthophosphate + NAD+ <=> 3-Phospho-D-glyceroyl phosphate + NADH + H+ (R01061, EC 1.2.1.12). Catalysed by glyceraldehyde 3-phosphate dehydrogenase (phosphorylating): gap (ET475_17275).
(7) 3-Phospho-D-glyceroyl phosphate <=> 3-Phospho-D-glycerate. ATP + 3-Phospho-D-glycerate <=> ADP + 3-Phospho-D-glyceroyl phosphate (R01512, EC 2.7.2.3). Catalysed by phosphoglycerate kinase: ET475_17270.
(8) 3-Phospho-D-glycerate <=> 2-Phospho-D-glycerate. 2-Phospho-D-glycerate <=> 3-Phospho-D-glycerate (R01518, EC 5.4.2.11). Catalysed by 2,3-bisphosphoglycerate-dependent phosphoglycerate mutase: ET475_01250.
(9) 2-Phospho-D-glycerate <=> Phosphoenolpyruvate. 2-Phospho-D-glycerate <=> Phosphoenolpyruvate + H2O (R00658, EC 4.2.1.11). Catalysed by enolase 1/2/3: ET475_13530.
(10) Phosphoenolpyruvate <=> Pyruvate. ATP + Pyruvate <=> ADP + Phosphoenolpyruvate (R00200, EC 2.7.1.40). Catalysed by pyruvate kinase: pyk (ET475_15355).

Reaction sequence 6
(1) 5-Phospho-alpha-D-ribose 1-diphosphate <=> 1-(5-Phospho-D-ribosyl)-ATP. 1-(5-Phospho-D-ribosyl)-ATP + Diphosphate <=> ATP + 5-Phospho-alpha-D-ribose 1-diphosphate (R01071, EC 2.4.2.17). Catalysed by ATP phosphoribosyltransferase: ET475_15410.
(2) 1-(5-Phospho-D-ribosyl)-ATP <=> Phosphoribosyl-AMP. 1-(5-Phospho-D-ribosyl)-ATP + H2O <=> Phosphoribosyl-AMP + Diphosphate (R04035, EC 3.6.1.31). Catalysed by phosphoribosyl-ATP pyrophosphohydrolase: ET475_15415.
(3) Phosphoribosyl-AMP <=> 5-(5-Phospho-D-ribosylaminoformimino)-1-(5-phosphoribosyl)-imidazole-4-carboxamide. Phosphoribosyl-AMP + H2O <=> 5-(5-Phospho-D-ribosylaminoformimino)-1-(5-phosphoribosyl)-imidazole-4-carboxamide (R04037, EC 3.5.4.19). Catalysed by phosphoribosyl-AMP cyclohydrolase: hisI (ET475_15400).
(4) 5-(5-Phospho-D-ribosylaminoformimino)-1-(5-phosphoribosyl)-imidazole-4-carboxamide <=> N-(5'-Phospho-D-1'-ribulosylformimino)-5-amino-1-(5''-phospho-D-ribosyl)-4-imidazolecarboxamide (R04640, EC 5.3.1.16). Catalysed by phosphoribosyl isomerase A: priA (ET475_13040).
(5) N-(5'-Phospho-D-1'-ribulosylformimino)-5-amino-1-(5''-phospho-D-ribosyl)-4-imidazolecarboxamide <=> D-erythro-1-(Imidazol-4-yl)glycerol 3-phosphate. N-(5'-Phospho-D-1'-ribulosylformimino)-5-amino-1-(5''-phospho-D-ribosyl)-4-imidazolecarboxamide + L-Glutamine <=> D-erythro-1-(Imidazol-4-yl)glycerol 3-phosphate + 1-(5'-Phosphoribosyl)-5-amino-4-imidazolecarboxamide + L-Glutamate (R04558, EC 4.3.2.10). Catalysed by imidazole glycerol-phosphate synthase subunit HisF: hisF (ET475_15405); imidazole glycerol-phosphate synthase subunit HisH: hisH (ET475_13035).
(6) D-erythro-1-(Imidazol-4-yl)glycerol 3-phosphate <=> 3-(Imidazol-4-yl)-2-oxopropyl phosphate. D-erythro-1-(Imidazol-4-yl)glycerol 3-phosphate <=> 3-(Imidazol-4-yl)-2-oxopropyl phosphate + H2O (R03457, EC 4.2.1.19). Catalysed by imidazoleglycerol-phosphate dehydratase: hisB (ET475_13030).
(7) 3-(Imidazol-4-yl)-2-oxopropyl phosphate <=> L-Histidinol phosphate. L-Histidinol phosphate + 2-Oxoglutarate <=> 3-(Imidazol-4-yl)-2-oxopropyl phosphate + L-Glutamate (R03243, EC 2.6.1.9). Catalysed by histidinol-phosphate aminotransferase: ET475_05545, ET475_13025.
(8) L-Histidinol phosphate <=> L-Histidinol. L-Histidinol phosphate + H2O <=> L-Histidinol + Orthophosphate (R03013, EC 3.1.3.15). Catalysed by histidinol-phosphatase: ET475_14525.
(9) L-Histidinol <=> L-Histidinal. L-Histidinol + NAD+ <=> L-Histidinal + NADH + H+ (R03012, EC 1.1.1.23). Catalysed by histidinol dehydrogenase: hisD (ET475_17450).
(10) L-Histidinal <=> L-Histidine. L-Histidinal + H2O + NAD+ <=> L-Histidine + NADH + H+ (R01163, EC 1.1.1.23). Catalysed by histidinol dehydrogenase: hisD.

Reaction sequence 7 (genes listed for only part of it)
(1) 5-Phospho-alpha-D-ribose 1-diphosphate + L-Glutamine <=> 5-Phosphoribosylamine. 5-Phosphoribosylamine + Diphosphate + L-Glutamate <=> L-Glutamine + 5-Phospho-alpha-D-ribose 1-diphosphate + H2O (R01072, EC 2.4.2.14). Catalysed by amidophosphoribosyltransferase: ET475_07565.
(2) 5-Phosphoribosylamine <=> 5'-Phosphoribosylglycinamide. ATP + 5-Phosphoribosylamine + Glycine <=> ADP + Orthophosphate + 5'-Phosphoribosylglycinamide (R04144, EC 6.3.4.13). Catalysed by phosphoribosylamine---glycine ligase: purD (ET475_07515).
(3) 5'-Phosphoribosylglycinamide <=> 5'-Phosphoribosyl-N-formylglycinamide. 10-Formyltetrahydrofolate + 5'-Phosphoribosylglycinamide <=> Tetrahydrofolate + 5'-Phosphoribosyl-N-formylglycinamide (R04325, EC 2.1.2.2). Catalysed by phosphoribosylglycinamide formyltransferase 1: ET475_02360.
(4) 5'-Phosphoribosyl-N-formylglycinamide <=> 2-(Formamido)-N1-(5'-phosphoribosyl)acetamidine. ATP + 5'-Phosphoribosyl-N-formylglycinamide + L-Glutamine + H2O <=> ADP + Orthophosphate + 2-(Formamido)-N1-(5'-phosphoribosyl)acetamidine + L-Glutamate (R04463, EC 6.3.5.3). Catalysed by phosphoribosylformylglycinamidine synthase subunit PurS: purS (ET475_07345); phosphoribosylformylglycinamidine synthase subunit PurQ / glutaminase: purQ (ET475_07340); phosphoribosylformylglycinamidine synthase subunit PurL: purL (ET475_07130).
(5) 2-(Formamido)-N1-(5'-phosphoribosyl)acetamidine <=> Aminoimidazole ribotide. ATP + 2-(Formamido)-N1-(5'-phosphoribosyl)acetamidine <=> ADP + Orthophosphate + Aminoimidazole ribotide (R04208, EC 6.3.3.1). Catalysed by phosphoribosylformylglycinamidine cyclo-ligase: ET475_07560.
(6) Aminoimidazole ribotide <=> 5-Carboxyamino-1-(5-phospho-D-ribosyl)imidazole. ATP + Aminoimidazole ribotide + HCO3- <=> ADP + Orthophosphate + 5-Carboxyamino-1-(5-phospho-D-ribosyl)imidazole (R07404, EC 6.3.4.18). Catalysed by 5-(carboxyamino)imidazole ribonucleotide synthase: ET475_11745.
(7) 5-Carboxyamino-1-(5-phospho-D-ribosyl)imidazole <=> 1-(5-Phospho-D-ribosyl)-5-amino-4-imidazolecarboxylate (R07405, EC 5.4.99.18). Catalysed by 5-(carboxyamino)imidazole ribonucleotide mutase: purE (ET475_11755).
(8) 1-(5-Phospho-D-ribosyl)-5-amino-4-imidazolecarboxylate <=> 1-(5'-Phosphoribosyl)-5-amino-4-(N-succinocarboxamide)-imidazole. Reaction R04591. No gene is listed for this step.
(9) 1-(5'-Phosphoribosyl)-5-amino-4-(N-succinocarboxamide)-imidazole <=> 1-(5'-Phosphoribosyl)-5-amino-4-imidazolecarboxamide. 1-(5'-Phosphoribosyl)-5-amino-4-(N-succinocarboxamide)-imidazole <=> Fumarate + 1-(5'-Phosphoribosyl)-5-amino-4-imidazolecarboxamide (R04559, EC 4.3.2.2). Catalysed by adenylosuccinate lyase: ET475_06005.
(10) 1-(5'-Phosphoribosyl)-5-amino-4-imidazolecarboxamide <=> 1-(5'-Phosphoribosyl)-5-formamido-4-imidazolecarboxamide. 10-Formyltetrahydrofolate + 1-(5'-Phosphoribosyl)-5-amino-4-imidazolecarboxamide <=> Tetrahydrofolate + 1-(5'-Phosphoribosyl)-5-formamido-4-imidazolecarboxamide (R04560, EC 2.1.2.3). Catalysed by phosphoribosylaminoimidazolecarboxamide formyltransferase / IMP cyclohydrolase: purH (ET475_02355), ET475_07705.
(11) 1-(5'-Phosphoribosyl)-5-formamido-4-imidazolecarboxamide <=> IMP. IMP + H2O <=> 1-(5'-Phosphoribosyl)-5-formamido-4-imidazolecarboxamide (R01127, EC 3.5.4.10). Catalysed by phosphoribosylaminoimidazolecarboxamide formyltransferase / IMP cyclohydrolase: purH, ET475_07705.

Reaction sequence 8
(1) L-Aspartate <=> 4-Phospho-L-aspartate. ATP + L-Aspartate <=> ADP + 4-Phospho-L-aspartate (R00480, EC 2.7.2.4). Catalysed by aspartate kinase: ET475_01495.
(2) 4-Phospho-L-aspartate <=> L-Aspartate 4-semialdehyde. L-Aspartate 4-semialdehyde + Orthophosphate + NADP+ <=> 4-Phospho-L-aspartate + NADPH + H+ (R02291, EC 1.2.1.11). Catalysed by aspartate-semialdehyde dehydrogenase: ET475_01490.
(3) L-Aspartate 4-semialdehyde <=> (2S,4S)-4-Hydroxy-2,3,4,5-tetrahydrodipicolinate. L-Aspartate 4-semialdehyde + Pyruvate <=> (2S,4S)-4-Hydroxy-2,3,4,5-tetrahydrodipicolinate + H2O (R10147, EC 4.3.3.7). Catalysed by 4-hydroxy-tetrahydrodipicolinate synthase: dapA (ET475_12890).
(4) (2S,4S)-4-Hydroxy-2,3,4,5-tetrahydrodipicolinate <=> 2,3,4,5-Tetrahydrodipicolinate. 2,3,4,5-Tetrahydrodipicolinate + NAD+ + H2O <=> (2S,4S)-4-Hydroxy-2,3,4,5-tetrahydrodipicolinate + NADH + H+ (R04198, EC 1.17.1.8). Catalysed by 4-hydroxy-tetrahydrodipicolinate reductase: dapB (ET475_12840). Alternatively: 2,3,4,5-Tetrahydrodipicolinate + NADP+ + H2O <=> (2S,4S)-4-Hydroxy-2,3,4,5-tetrahydrodipicolinate + NADPH + H+ (R04199, EC 1.17.1.8). Catalysed by 4-hydroxy-tetrahydrodipicolinate reductase: dapB.
(5) 2,3,4,5-Tetrahydrodipicolinate <=> N-Succinyl-2-L-amino-6-oxoheptanedioate. Succinyl-CoA + 2,3,4,5-Tetrahydrodipicolinate + H2O <=> CoA + N-Succinyl-2-L-amino-6-oxoheptanedioate (R04365, EC 2.3.1.117). Catalysed by 2,3,4,5-tetrahydropyridine-2,6-dicarboxylate N-succinyltransferase: dapD (ET475_14145).
(6) N-Succinyl-2-L-amino-6-oxoheptanedioate <=> N-Succinyl-LL-2,6-diaminoheptanedioate. N-Succinyl-LL-2,6-diaminoheptanedioate + 2-Oxoglutarate <=> N-Succinyl-2-L-amino-6-oxoheptanedioate + L-Glutamate (R04475, EC 2.6.1.17). Catalysed by acetylornithine/N-succinyldiaminopimelate aminotransferase: ET475_13135; N-succinyldiaminopimelate aminotransferase: ET475_14315.
(7) N-Succinyl-LL-2,6-diaminoheptanedioate <=> LL-2,6-Diaminoheptanedioate. N-Succinyl-LL-2,6-diaminoheptanedioate + H2O <=> Succinate + LL-2,6-Diaminoheptanedioate (R02734, EC 3.5.1.18). Catalysed by succinyl-diaminopimelate desuccinylase: ET475_14150.
(8) LL-2,6-Diaminoheptanedioate <=> meso-2,6-Diaminoheptanedioate (R02735, EC 5.1.1.7). Catalysed by diaminopimelate epimerase: ET475_12980.
(9) meso-2,6-Diaminoheptanedioate <=> L-Lysine. meso-2,6-Diaminoheptanedioate <=> L-Lysine + CO2 (R00451, EC 4.1.1.20). Catalysed by diaminopimelate decarboxylase: lysA (ET475_12465).

Reaction sequence 9
(1) Oxaloacetate <=> Phosphoenolpyruvate. GTP + Oxaloacetate <=> GDP + Phosphoenolpyruvate + CO2 (R00431, EC 4.1.1.32). Catalysed by phosphoenolpyruvate carboxykinase (GTP): ET475_01875. Alternatively: ITP + Oxaloacetate <=> IDP + Phosphoenolpyruvate + CO2 (R00726, EC 4.1.1.32). Catalysed by phosphoenolpyruvate carboxykinase (GTP): ET475_01875.
(2) Phosphoenolpyruvate <=> 2-Phospho-D-glycerate. Reaction R00658 (ET475_13530), as in step 9 of reaction sequence 5.
(3) 2-Phospho-D-glycerate <=> 3-Phospho-D-glycerate. Reaction R01518 (ET475_01250), as in step 8 of reaction sequence 5.
(4) 3-Phospho-D-glycerate <=> 3-Phospho-D-glyceroyl phosphate. Reaction R01512 (ET475_17270), as in step 7 of reaction sequence 5.
(5) 3-Phospho-D-glyceroyl phosphate <=> D-Glyceraldehyde 3-phosphate. Reaction R01061 (gap), as in step 6 of reaction sequence 5.
(6) D-Glyceraldehyde 3-phosphate <=> Glycerone phosphate. Reaction R01015 (ET475_09055, ET475_17265), as in step 5 of reaction sequence 5.
(7) Glycerone phosphate + D-Glyceraldehyde 3-phosphate <=> D-Fructose 1,6-bisphosphate. Reaction R01068 (fbaA), as in step 4 of reaction sequence 5.
(8) D-Fructose 1,6-bisphosphate <=> D-Fructose 6-phosphate. D-Fructose 1,6-bisphosphate + H2O <=> D-Fructose 6-phosphate + Orthophosphate (R00762, EC 3.1.3.11). Catalysed by fructose-1,6-bisphosphatase II: glpX (ET475_13785).

Reaction sequence 10
(1) ADP <=> dADP. dADP + Thioredoxin disulfide + H2O <=> Thioredoxin + ADP (R02017, EC 1.17.4.1). Catalysed by ribonucleoside-diphosphate reductase alpha chain: nrdE (ET475_00560); ribonucleoside-diphosphate reductase beta chain: nrdF (ET475_00555).
(2) dADP <=> dATP. ATP + dADP <=> ADP + dATP (R01137, EC 2.7.4.6). Catalysed by nucleoside-diphosphate kinase: ET475_16655.
(3) New starting compound: GDP <=> dGDP. dGDP + Thioredoxin disulfide + H2O <=> GDP + Thioredoxin (R02019, EC 1.17.4.1). Catalysed by ribonucleoside-diphosphate reductase alpha chain: nrdE; ribonucleoside-diphosphate reductase beta chain: nrdF.
(4) dGDP <=> dGTP. ATP + dGDP <=> ADP + dGTP (R01857, EC 2.7.4.6). Catalysed by nucleoside-diphosphate kinase: ET475_16655.
(5) New starting compound: CDP <=> dCDP. dCDP + Thioredoxin disulfide + H2O <=> Thioredoxin + CDP (R02024, EC 1.17.4.1). Catalysed by ribonucleoside-diphosphate reductase alpha chain: nrdE; ribonucleoside-diphosphate reductase beta chain: nrdF.
(6) dCDP <=> dCTP. ATP + dCDP <=> ADP + dCTP (R02326, EC 2.7.4.6). Catalysed by nucleoside-diphosphate kinase: ET475_16655.
(7) New starting compound: UDP <=> dUDP. dUDP + Thioredoxin disulfide + H2O <=> Thioredoxin + UDP (R02018, EC 1.17.4.1). Catalysed by ribonucleoside-diphosphate reductase alpha chain: nrdE; ribonucleoside-diphosphate reductase beta chain: nrdF.
(8) dUDP <=> dUTP. ATP + dUDP <=> ADP + dUTP (R02331, EC 2.7.4.6). Catalysed by nucleoside-diphosphate kinase: ET475_16655.

Reaction sequence 11
(1) L-Glutamyl-tRNA(Glu) <=> (S)-4-Amino-5-oxopentanoate. L-Glutamyl-tRNA(Glu) + NADPH + H+ <=> (S)-4-Amino-5-oxopentanoate + tRNA(Glu) + NADP+ (R04109, EC 1.2.1.70). Catalysed by glutamyl-tRNA reductase: ET475_04915.
(2) (S)-4-Amino-5-oxopentanoate <=> 5-Aminolevulinate. 5-Aminolevulinate <=> (S)-4-Amino-5-oxopentanoate (R02272, EC 5.4.3.8). Catalysed by glutamate-1-semialdehyde 2,1-aminomutase: hemL (ET475_04950).
(3) 5-Aminolevulinate <=> Porphobilinogen. 2 5-Aminolevulinate <=> Porphobilinogen + 2 H2O (R00036, EC 4.2.1.24). Catalysed by porphobilinogen synthase: hemB (ET475_04945).
(4) Porphobilinogen <=> Hydroxymethylbilane. 4 Porphobilinogen + H2O <=> Hydroxymethylbilane + 4 Ammonia (R00084, EC 2.5.1.61). Catalysed by hydroxymethylbilane synthase: ET475_04940.
(5) Hydroxymethylbilane <=> Uroporphyrinogen III. Hydroxymethylbilane <=> Uroporphyrinogen III + H2O (R03165, EC 4.2.1.75). Catalysed by uroporphyrinogen-III synthase: ET475_03965, ET475_14915.
(6) Uroporphyrinogen III <=> Precorrin 2. 2 S-Adenosyl-L-methionine + Uroporphyrinogen III <=> 2 S-Adenosyl-L-homocysteine + Precorrin 2 (R03194, EC 2.1.1.107). Catalysed by uroporphyrin-III C-methyltransferase / precorrin-2 dehydrogenase / sirohydrochlorin ferrochelatase: cobA (ET475_14920); uroporphyrin-III C-methyltransferase: cobA (ET475_05165).
(7) Precorrin 2 <=> Sirohydrochlorin. Precorrin 2 + NAD+ <=> Sirohydrochlorin + NADH + H+ (R03947, EC 1.3.1.76). Catalysed by uroporphyrin-III C-methyltransferase / precorrin-2 dehydrogenase / sirohydrochlorin ferrochelatase: cobA.
(8) Sirohydrochlorin <=> Siroheme. Siroheme + 2 H+ <=> Fe2+ + Sirohydrochlorin (R02864, EC 4.99.1.4). Catalysed by uroporphyrin-III C-methyltransferase / precorrin-2 dehydrogenase / sirohydrochlorin ferrochelatase: cobA.

Reaction sequence 12
(1) Oxaloacetate + Propanoyl-CoA <=> 2-Methylcitrate. 2-Methylcitrate + CoA <=> Propanoyl-CoA + Oxaloacetate + H2O (R00931, EC 2.3.3.5). Catalysed by 2-methylcitrate synthase: ET475_03605.

The pathway described above: Metabolic pathways - Microbacterium protaetiae
KEGG pathway mprt01100
Class: Pathway map
